Path2Models BMID000000142225: Biosynthesis of type II polyketide products
Organism: Listeria monocytogenes serotype 4b str. LL195
1 reaction and 1 gene.
The model assigns no subsystems; reactions are grouped by the KEGG pathway of their KEGG reaction, so a group may be only a fragment of its pathway. Arrows are two-way because the pipeline did not curate directions.

reaction | equation | compartment | EC | gene rule | PMID
FMNH2:NAD+ oxidoreductase | 2 H(+) + NADH(2-) + flavin mononucleotide <-> FMNH2 + NAD(+) | intracellular | 1.5.1.-, 1.5.1.29, 1.5.1.39, 1.5.1.41, 1.5.1.42 | BN389_23170 | -